One subsystem of GCF_964246075.1 (pascalaldo/bigg_models_data), a genome-scale metabolic model of an organism or community that the file does not name: 6 reactions and 1 gene.
The model file names no subsystems; reactions are grouped by the subsystem or pathway that their identifiers have in BiGG, VMH, KEGG or MetaCyc, so a group may be only a fragment of its pathway.

1. Beta Alaninamide amidohydrolase
   Beta Alaninamide + H2O -> Beta-Alanine + Ammonium  (cytosol)
   Genes: CLOINNGCF_964246075_01565

2. Beta alanine L alanine dipeptidase
   Beta alanylL alanine + H2O -> D-Alanine + L-Alanine  (cytosol)
   Genes: CLOINNGCF_964246075_01565

3. Beta alanine beta alanine dipeptidase
   Beta alanyl beta alanine + H2O -> 2 D-Alanine  (cytosol)
   Genes: CLOINNGCF_964246075_01565

4. Beta alanine L glycine dipeptidase
   Beta alanylL glycine + H2O -> D-Alanine + Glycine  (cytosol)
   Genes: CLOINNGCF_964246075_01565

5. Beta alanine L leucine dipeptidase
   Beta alanylL leucine + H2O -> D-Alanine + L-Leucine  (cytosol)
   Genes: CLOINNGCF_964246075_01565

6. Hydrolysis of glycylycine for uptake
   Glycylglycine + H2O -> 2 Glycine  (cytosol)

Subsystem: Alternate Carbon and Nitrogen source, Dipeptide Metabolism